Nitrosomonas europaea ATCC 19718 (ModelSEED/ProjectNotebooks): Propanoate metabolism
Organism: Nitrosomonas europaea ATCC 19718
7 reactions and 5 genes.
The model file names no subsystems; reactions are grouped by the subsystem or pathway that their identifiers have in BiGG, VMH, KEGG or MetaCyc, so a group may be only a fragment of its pathway.

reaction | equation | compartment | EC | gene rule | PMID
rxn00986: Propanoate:CoA ligase (AMP-forming) | PPi + Propinol adenylate => Propionate + H+ + ATP | cytosol | 6.2.1.1, 6.2.1.17 | peg_2237 | -
rxn00985: ATP:acetate phosphotransferase | Propionate + H+ + ATP <=> Propionyl phosphate + ADP | cytosol | 2.7.2.1, 2.7.2.15 | peg_2037 | -
rxn00670: acetyl-CoA:phosphate acetyltransferase | Propionyl-CoA + Phosphate + H+ <=> Propionyl phosphate + CoA | cytosol | 2.3.1.-, 2.3.1.222, 2.3.1.8 | peg_284 | -
rxn00669: Propanoate:CoA ligase (ADP-forming) | Propionate + CoA + ATP <=> Propionyl-CoA + ADP + Phosphate | cytosol | 6.2.1.13 | peg_2237 | -
rxn04794: Acetyl-CoA:formate C-acetyltransferase | CoA + 2-Oxobutyrate <=> Propionyl-CoA + Formate | cytosol | 2.3.1.-, 2.3.1.54 | GAP | -
rxn01615: Propane-1,2-diol:NAD+ oxidoreductase | NAD + 1,2-Propanediol <=> NADH + L-Lactaldehyde + H+ | cytosol | 1.1.1.77 | peg_603 | -
rxn00675: Propinol adenylate:CoA ligase (AMP-forming) | Propinol adenylate + CoA => Propionyl-CoA + AMP | cytosol | 6.2.1.1, 6.2.1.17 | peg_2237 | -

Genes: peg_2237, peg_2037, peg_603, GAP, peg_284